Inositol phosphate metabolism - Porphyrobacter sp. CACIAM 03H1
KEGG pathway porc00562
Organism: Porphyrobacter sp. CACIAM 03H1 (Prokaryotes > Bacteria > Alphaproteobacteria > Porphyrobacter)
The steps and any description are KEGG's general ones. This genome's genes are matched to them by orthology.
Only part of this genome's gene assignments is listed here.
Class: Metabolism > Carbohydrate metabolism

Reactions:
* 3-Oxopropanoate => Acetyl-CoA. 3-Oxopropanoate + CoA + NAD+ <=> Acetyl-CoA + CO2 + NADH + H+ (R00705, EC 1.2.1.18, 1.2.1.27). Catalysed by malonate-semialdehyde dehydrogenase (acetylating) / methylmalonate-semialdehyde dehydrogenase: mmsA (CBR61_04985).
* 3-Oxopropanoate => Acetyl-CoA. 3-Oxopropanoate + CoA + NADP+ <=> Acetyl-CoA + CO2 + NADPH + H+ (R00706, EC 1.2.1.18). Catalysed by malonate-semialdehyde dehydrogenase (acetylating) / methylmalonate-semialdehyde dehydrogenase: mmsA.
